A KEGG organism pathway
Organism: Dyella sp. GSA-30 (Prokaryotes > Bacteria > other Gammaproteobacteria > Dyella) (part 3 of 8)
Projected from a reference pathway through KEGG orthologs, so not all of it need apply to this organism.

## Reaction sequence 20
(1) L-Glutamate <=> N-Acetyl-L-glutamate. Acetyl-CoA + L-Glutamate <=> CoA + N-Acetyl-L-glutamate (R00259, EC 2.3.1.1). Catalysed by bifunctional N-acetylglutamate synthase/kinase: argB (DYGSA30_21350).
(2) N-Acetyl-L-glutamate <=> N-Acetyl-L-glutamate 5-phosphate. ATP + N-Acetyl-L-glutamate <=> ADP + N-Acetyl-L-glutamate 5-phosphate (R02649, EC 2.7.2.8). Catalysed by bifunctional N-acetylglutamate synthase/kinase: argB.
(3) N-Acetyl-L-glutamate 5-phosphate <=> N-Acetyl-L-glutamate 5-semialdehyde. N-Acetyl-L-glutamate 5-semialdehyde + Orthophosphate + NADP+ <=> N-Acetyl-L-glutamate 5-phosphate + NADPH + H+ (R03443, EC 1.2.1.38). Catalysed by N-acetyl-gamma-glutamyl-phosphate reductase: argC (DYGSA30_21360).
(4) N-Acetyl-L-glutamate 5-semialdehyde <=> N-Acetylornithine. N-Acetylornithine + 2-Oxoglutarate <=> N-Acetyl-L-glutamate 5-semialdehyde + L-Glutamate (R02283, EC 2.6.1.11). Catalysed by acetylornithine/N-succinyldiaminopimelate aminotransferase: argD.
(5) N-Acetylornithine + Carbamoyl phosphate <=> N-Acetyl-L-citrulline. Carbamoyl phosphate + N-Acetylornithine <=> Orthophosphate + N-Acetyl-L-citrulline (R07245, EC 2.1.3.9). Catalysed by N-acetylornithine carbamoyltransferase: argF' (DYGSA30_21310).
(6) N-Acetyl-L-citrulline <=> L-Citrulline. N-Acetyl-L-citrulline + H2O <=> Acetate + L-Citrulline (R09107, EC 3.5.1.16). Catalysed by acetylornithine deacetylase: argE (DYGSA30_21340).
(7) L-Citrulline + L-Aspartate <=> N-(L-Arginino)succinate. ATP + L-Citrulline + L-Aspartate <=> AMP + Diphosphate + N-(L-Arginino)succinate (R01954, EC 6.3.4.5). Catalysed by argininosuccinate synthase: argG (DYGSA30_21330).
(8) N-(L-Arginino)succinate <=> L-Arginine + Fumarate. N-(L-Arginino)succinate <=> Fumarate + L-Arginine (R01086, EC 4.3.2.1). Catalysed by argininosuccinate lyase: argH (DYGSA30_21380).

## Reaction sequence 21
(1) GTP <=> Formamidopyrimidine nucleoside triphosphate. Reaction R00428 (folE, folE2), as in step 1 of reaction sequence 4.
(2) Formamidopyrimidine nucleoside triphosphate <=> 2,5-Diaminopyrimidine nucleoside triphosphate. Reaction R05046 (folE, folE2), as in step 2 of reaction sequence 4.
(3) 2,5-Diaminopyrimidine nucleoside triphosphate <=> 2,5-Diamino-6-(5'-triphosphoryl-3',4'-trihydroxy-2'-oxopentyl)-amino-4-oxopyrimidine. Reaction R05048 (folE, folE2), as in step 3 of reaction sequence 4.
(4) 2,5-Diamino-6-(5'-triphosphoryl-3',4'-trihydroxy-2'-oxopentyl)-amino-4-oxopyrimidine <=> 7,8-Dihydroneopterin 3'-triphosphate. Reaction R04639 (folE, folE2), as in step 4 of reaction sequence 4.
(5) 7,8-Dihydroneopterin 3'-triphosphate <=> 6-Carboxy-5,6,7,8-tetrahydropterin. 7,8-Dihydroneopterin 3'-triphosphate + H2O <=> 6-Carboxy-5,6,7,8-tetrahydropterin + Acetaldehyde + Triphosphate (R09959, EC 4.1.2.50). Catalysed by 6-pyruvoyltetrahydropterin/6-carboxytetrahydropterin synthase: ptps (DYGSA30_03600).
(6) 6-Carboxy-5,6,7,8-tetrahydropterin <=> 7-Carboxy-7-carbaguanine. 6-Carboxy-5,6,7,8-tetrahydropterin <=> 7-Carboxy-7-carbaguanine + Ammonia (R10002, EC 4.3.99.3). Catalysed by 7-carboxy-7-deazaguanine synthase: queE (DYGSA30_45410).
(7) 7-Carboxy-7-carbaguanine <=> 7-Cyano-7-carbaguanine. 2 ATP + Ammonia + 7-Carboxy-7-carbaguanine <=> 2 AMP + 2 Diphosphate + 7-Cyano-7-carbaguanine (R09978, EC 6.3.4.20). Catalysed by 7-cyano-7-deazaguanine synthase: queC (DYGSA30_45400).
(8) 7-Cyano-7-carbaguanine <=> 7-Aminomethyl-7-carbaguanine. 7-Aminomethyl-7-carbaguanine + 2 NADP+ <=> 7-Cyano-7-carbaguanine + 2 NADPH + 2 H+ (R07605, EC 1.7.1.13). Catalysed by 7-cyano-7-deazaguanine reductase: queF (DYGSA30_10880).

## Reaction sequence 22
(1) Phosphoenolpyruvate + D-Erythrose 4-phosphate <=> 2-Dehydro-3-deoxy-D-arabino-heptonate 7-phosphate. Phosphoenolpyruvate + D-Erythrose 4-phosphate + H2O <=> 2-Dehydro-3-deoxy-D-arabino-heptonate 7-phosphate + Orthophosphate (R01826, EC 2.5.1.54). Catalysed by 3-deoxy-7-phosphoheptulonate synthase: aroG (DYGSA30_23520), dhs1_1 (DYGSA30_26160), dhs1_2 (DYGSA30_41750).
(2) 2-Dehydro-3-deoxy-D-arabino-heptonate 7-phosphate <=> 3-Dehydroquinate. 2-Dehydro-3-deoxy-D-arabino-heptonate 7-phosphate <=> 3-Dehydroquinate + Orthophosphate (R03083, EC 4.2.3.4). Catalysed by 3-dehydroquinate synthase: aroB (DYGSA30_18150).
(3) 3-Dehydroquinate <=> 3-Dehydroshikimate. 3-Dehydroquinate <=> 3-Dehydroshikimate + H2O (R03084, EC 4.2.1.10). Catalysed by 3-dehydroquinate dehydratase II: aroQ (DYGSA30_13350).
(4) 3-Dehydroshikimate <=> Shikimate. Shikimate + NADP+ <=> 3-Dehydroshikimate + NADPH + H+ (R02413, EC 1.1.1.25). Catalysed by shikimate dehydrogenase: aroE (DYGSA30_07530).
(5) Shikimate <=> Shikimate 3-phosphate. ATP + Shikimate <=> ADP + Shikimate 3-phosphate (R02412, EC 2.7.1.71). Catalysed by shikimate kinase: DYGSA30_18160.
(6) Shikimate 3-phosphate <=> 5-O-(1-Carboxyvinyl)-3-phosphoshikimate. Phosphoenolpyruvate + Shikimate 3-phosphate <=> Orthophosphate + 5-O-(1-Carboxyvinyl)-3-phosphoshikimate (R03460, EC 2.5.1.19). Catalysed by 3-phosphoshikimate 1-carboxyvinyltransferase: aroA (DYGSA30_27920).
(7) 5-O-(1-Carboxyvinyl)-3-phosphoshikimate <=> Chorismate. 5-O-(1-Carboxyvinyl)-3-phosphoshikimate <=> Chorismate + Orthophosphate (R01714, EC 4.2.3.5). Catalysed by chorismate synthase: aroC (DYGSA30_23030).

## Reaction sequence 23
(1) D-Fructose 6-phosphate <=> D-Glucosamine 6-phosphate. L-Glutamine + D-Fructose 6-phosphate <=> L-Glutamate + D-Glucosamine 6-phosphate (R00768, EC 2.6.1.16). Catalysed by glutamine---fructose-6-phosphate transaminase (isomerizing): glmS_1 (DYGSA30_10470), glmS_2 (DYGSA30_16410).
(2) D-Glucosamine 6-phosphate <=> alpha-D-Glucosamine 1-phosphate. alpha-D-Glucosamine 1-phosphate <=> D-Glucosamine 6-phosphate (R02060, EC 5.4.2.10). Catalysed by phosphoglucosamine mutase: glmM (DYGSA30_35100).
(3) alpha-D-Glucosamine 1-phosphate <=> N-Acetyl-alpha-D-glucosamine 1-phosphate. Acetyl-CoA + alpha-D-Glucosamine 1-phosphate <=> CoA + N-Acetyl-alpha-D-glucosamine 1-phosphate (R05332, EC 2.3.1.157). Catalysed by bifunctional UDP-N-acetylglucosamine pyrophosphorylase / glucosamine-1-phosphate N-acetyltransferase: glmU (DYGSA30_03480).
(4) N-Acetyl-alpha-D-glucosamine 1-phosphate <=> UDP-N-acetyl-alpha-D-glucosamine. UTP + N-Acetyl-alpha-D-glucosamine 1-phosphate <=> Diphosphate + UDP-N-acetyl-alpha-D-glucosamine (R00416, EC 2.7.7.23). Catalysed by bifunctional UDP-N-acetylglucosamine pyrophosphorylase / glucosamine-1-phosphate N-acetyltransferase: glmU.
(5) UDP-N-acetyl-alpha-D-glucosamine <=> UDP-N-acetyl-3-(1-carboxyvinyl)-D-glucosamine. Phosphoenolpyruvate + UDP-N-acetyl-alpha-D-glucosamine <=> UDP-N-acetyl-3-(1-carboxyvinyl)-D-glucosamine + Orthophosphate (R00660, EC 2.5.1.7). Catalysed by UDP-N-acetylglucosamine 1-carboxyvinyltransferase: murA (DYGSA30_44570).
(6) UDP-N-acetyl-3-(1-carboxyvinyl)-D-glucosamine <=> UDP-N-acetylmuramate. UDP-N-acetylmuramate + NAD+ <=> UDP-N-acetyl-3-(1-carboxyvinyl)-D-glucosamine + NADH + H+ (R03191, EC 1.3.1.98). Catalysed by UDP-N-acetylmuramate dehydrogenase: murB (DYGSA30_25730). Alternatively: UDP-N-acetylmuramate + NADP+ <=> UDP-N-acetyl-3-(1-carboxyvinyl)-D-glucosamine + NADPH + H+ (R03192, EC 1.3.1.98). Catalysed by UDP-N-acetylmuramate dehydrogenase: murB.

## Reaction sequence 24 (genes listed for only part of it)
(1) Oxaloacetate + Propanoyl-CoA <=> 2-Methylcitrate. 2-Methylcitrate + CoA <=> Propanoyl-CoA + Oxaloacetate + H2O (R00931, EC 2.3.3.5). Catalysed by 2-methylcitrate synthase: prpC.
(2) 2-Methylcitrate <=> 2-Methyl-trans-aconitate. Reaction R11263. No gene is listed for this step.
(3) 2-Methyl-trans-aconitate <=> (Z)-But-2-ene-1,2,3-tricarboxylate. Reaction R11264. No gene is listed for this step.
- Alternative to steps 2-3: 2-Methylcitrate <=> (Z)-But-2-ene-1,2,3-tricarboxylate. 2-Methylcitrate <=> (Z)-But-2-ene-1,2,3-tricarboxylate + H2O (R04424, EC 4.2.1.79). Catalysed by 2-methylcitrate dehydratase: prpD (DYGSA30_22140).
(4) (Z)-But-2-ene-1,2,3-tricarboxylate <=> (2S,3R)-3-Hydroxybutane-1,2,3-tricarboxylate. (2S,3R)-3-Hydroxybutane-1,2,3-tricarboxylate <=> (Z)-But-2-ene-1,2,3-tricarboxylate + H2O (R04425, EC 4.2.1.99). Catalysed by aconitate hydratase 2 / 2-methylisocitrate dehydratase: acnB; aconitate hydratase A / 2-methylisocitrate dehydratase: rpfA.
(5) (2S,3R)-3-Hydroxybutane-1,2,3-tricarboxylate <=> Succinate. (2S,3R)-3-Hydroxybutane-1,2,3-tricarboxylate <=> Pyruvate + Succinate (R00409, EC 4.1.3.30). Catalysed by isocitrate/methylisocitrate lyase: aceA (DYGSA30_03250); methylisocitrate lyase: prpB (DYGSA30_22060).
(6) Succinate <=> Fumarate. Reaction R02164 (sdhA, sdhB, sdhC, sdhD), as in step 8 of reaction sequence 3.
(7) Fumarate <=> (S)-Malate. Reaction R01082 (fumB, fumC), as in step 9 of reaction sequence 3.
(8) (S)-Malate <=> Oxaloacetate. Reaction R00342 (mdh), as in step 10 of reaction sequence 3.

## Reaction sequence 25
(1) Chorismate <=> Anthranilate. Chorismate + Ammonia <=> Anthranilate + Pyruvate + H2O (R00985, EC 4.1.3.27). Catalysed by anthranilate synthase component I: trpE_1 (DYGSA30_14990); anthranilate synthase component II: DYGSA30_15110. Alternatively: Chorismate + L-Glutamine <=> Anthranilate + Pyruvate + L-Glutamate (R00986, EC 4.1.3.27). Catalysed by anthranilate synthase component I: trpE_1; anthranilate synthase component II: DYGSA30_15110.
(2) Anthranilate <=> N-(5-Phospho-D-ribosyl)anthranilate. N-(5-Phospho-D-ribosyl)anthranilate + Diphosphate <=> Anthranilate + 5-Phospho-alpha-D-ribose 1-diphosphate (R01073, EC 2.4.2.18). Catalysed by anthranilate phosphoribosyltransferase: trpD (DYGSA30_15120).
(3) N-(5-Phospho-D-ribosyl)anthranilate <=> 1-(2-Carboxyphenylamino)-1-deoxy-D-ribulose 5-phosphate (R03509, EC 5.3.1.24). Catalysed by phosphoribosylanthranilate isomerase: trpF (DYGSA30_23090).
(4) 1-(2-Carboxyphenylamino)-1-deoxy-D-ribulose 5-phosphate <=> Indoleglycerol phosphate. 1-(2-Carboxyphenylamino)-1-deoxy-D-ribulose 5-phosphate <=> Indoleglycerol phosphate + CO2 + H2O (R03508, EC 4.1.1.48). Catalysed by indole-3-glycerol phosphate synthase: trpC (DYGSA30_15130).
(5) Indoleglycerol phosphate <=> L-Tryptophan. L-Serine + Indoleglycerol phosphate <=> L-Tryptophan + D-Glyceraldehyde 3-phosphate + H2O (R02722, EC 4.2.1.20). Catalysed by tryptophan synthase alpha chain: trpA (DYGSA30_23130); tryptophan synthase beta chain: trpB (DYGSA30_23120).

## Reaction sequence 26
(1) Acetyl-CoA + Oxaloacetate <=> Citrate. Reaction R00351 (gltA, prpC), as in step 1 of reaction sequence 3.
(2) Citrate <=> cis-Aconitate. Reaction R01325 (acnB, rpfA), as in step 2 of reaction sequence 3.
(3) cis-Aconitate <=> Isocitrate. Reaction R01900 (acnB, rpfA), as in step 2 of reaction sequence 3.
(4) Isocitrate <=> Glyoxylate. Isocitrate <=> Succinate + Glyoxylate (R00479, EC 4.1.3.1). Catalysed by isocitrate/methylisocitrate lyase: aceA.
(5) Acetyl-CoA + Glyoxylate <=> (S)-Malate. (S)-Malate + CoA <=> Acetyl-CoA + H2O + Glyoxylate (R00472, EC 2.3.3.9). Catalysed by malate synthase: mls (DYGSA30_03240).
(6) (S)-Malate <=> Oxaloacetate. Reaction R00342 (mdh), as in step 10 of reaction sequence 3.

## Reaction sequence 27
(1) L-Aspartate <=> 4-Phospho-L-aspartate. Reaction R00480 (lysA_2), as in step 1 of reaction sequence 10.
(2) 4-Phospho-L-aspartate <=> L-Aspartate 4-semialdehyde. Reaction R02291 (asd), as in step 2 of reaction sequence 10.
(3) L-Aspartate 4-semialdehyde <=> L-Homoserine. L-Homoserine + NAD+ <=> L-Aspartate 4-semialdehyde + NADH + H+ (R01773, EC 1.1.1.3). Catalysed by homoserine dehydrogenase: DYGSA30_17130. Alternatively: L-Homoserine + NADP+ <=> L-Aspartate 4-semialdehyde + NADPH + H+ (R01775, EC 1.1.1.3). Catalysed by homoserine dehydrogenase: DYGSA30_17130.
(4) L-Homoserine <=> O-Phospho-L-homoserine. ATP + L-Homoserine <=> ADP + O-Phospho-L-homoserine (R01771, EC 2.7.1.39). Catalysed by homoserine kinase: thrB (DYGSA30_10380).
(5) O-Phospho-L-homoserine <=> L-Threonine. O-Phospho-L-homoserine + H2O <=> L-Threonine + Orthophosphate (R01466, EC 4.2.3.1). Catalysed by threonine synthase: thrC_1 (DYGSA30_10370), thrC_2 (DYGSA30_14760).

## Reaction sequence 28
(1) UDP <=> dUDP. Reaction R02018 (DYGSA30_11000, nrdJa, nrdB), as in step 7 of reaction sequence 18.
(2) dUDP <=> dUTP. Reaction R02331 (ndk), as in step 8 of reaction sequence 18.
(3) dUTP <=> dUMP. dUTP + H2O <=> dUMP + Diphosphate (R02100, EC 3.6.1.23). Catalysed by dUTP diphosphatase: dut (DYGSA30_09710).
(4) dUMP <=> dTMP. dUMP + 5,10-Methylenetetrahydrofolate <=> Dihydrofolate + dTMP (R02101, EC 2.1.1.45). Catalysed by thymidylate synthase: thyA (DYGSA30_18920).
(5) dTMP <=> dTDP. ATP + dTMP <=> ADP + dTDP (R02094, EC 2.7.4.9). Catalysed by dTMP kinase: tmk (DYGSA30_27110).
(6) dTDP <=> dTTP. ATP + dTDP <=> ADP + dTTP (R02093, EC 2.7.4.6). Catalysed by nucleoside-diphosphate kinase: ndk.

## Reaction sequence 29
(1) IMP <=> Xanthosine 5'-phosphate. IMP + NAD+ + H2O <=> Xanthosine 5'-phosphate + NADH + H+ (R01130, EC 1.1.1.205). Catalysed by IMP dehydrogenase: guaB (DYGSA30_34210).
(2) Xanthosine 5'-phosphate <=> GMP. ATP + Xanthosine 5'-phosphate + Ammonia <=> AMP + Diphosphate + GMP (R01230, EC 6.3.5.2). Catalysed by GMP synthase (glutamine-hydrolysing): guaA_1 (DYGSA30_09850), guaA_2 (DYGSA30_34200). Alternatively: ATP + Xanthosine 5'-phosphate + L-Glutamine + H2O <=> AMP + Diphosphate + GMP + L-Glutamate (R01231, EC 6.3.5.2). Catalysed by GMP synthase (glutamine-hydrolysing): guaA_1, guaA_2.
(3) GMP <=> GDP. ATP + GMP <=> ADP + GDP (R00332, EC 2.7.4.8). Catalysed by guanylate kinase: gmk (DYGSA30_01380).
(4) GDP <=> GTP. ATP + GDP <=> ADP + GTP (R00330, EC 2.7.4.6). Catalysed by nucleoside-diphosphate kinase: ndk.

## Reaction sequence 30
(1) UMP <=> UDP. ATP + UMP <=> ADP + UDP (R00158, EC 2.7.4.22). Catalysed by uridylate kinase: pyrH (DYGSA30_41380).
(2) UDP <=> UTP. ATP + UDP <=> ADP + UTP (R00156, EC 2.7.4.6). Catalysed by nucleoside-diphosphate kinase: ndk.
(3) UTP <=> CTP. ATP + UTP + Ammonia <=> ADP + Orthophosphate + CTP (R00571, EC 6.3.4.2). Catalysed by CTP synthase: pyrG (DYGSA30_38140). Alternatively: ATP + UTP + L-Glutamine + H2O <=> ADP + Orthophosphate + CTP + L-Glutamate (R00573, EC 6.3.4.2). Catalysed by CTP synthase: pyrG.
(4) CTP <=> CDP. ATP + CDP <=> ADP + CTP (R00570, EC 2.7.4.6). Catalysed by nucleoside-diphosphate kinase: ndk.

## Reaction sequence 31
(1) L-Tyrosine <=> 3-(4-Hydroxyphenyl)pyruvate. L-Tyrosine + 2-Oxoglutarate <=> 3-(4-Hydroxyphenyl)pyruvate + L-Glutamate (R00734, EC 2.6.1.1, 2.6.1.57, 2.6.1.9). Catalysed by aspartate aminotransferase: DYGSA30_21900; histidinol-phosphate aminotransferase: hisC; aromatic-amino-acid transaminase: tyrB.
(2) 3-(4-Hydroxyphenyl)pyruvate <=> Homogentisate. 3-(4-Hydroxyphenyl)pyruvate + Oxygen <=> Homogentisate + CO2 (R02521, EC 1.13.11.27). Catalysed by 4-hydroxyphenylpyruvate dioxygenase: DYGSA30_16150.
(3) Homogentisate <=> 4-Maleylacetoacetate. Homogentisate + Oxygen <=> 4-Maleylacetoacetate (R02519, EC 1.13.11.5). Catalysed by homogentisate 1,2-dioxygenase: hmgA (DYGSA30_16170).
(4) 4-Maleylacetoacetate <=> 4-Fumarylacetoacetate (R03181, EC 5.2.1.2). Catalysed by maleylacetoacetate isomerase: DYGSA30_16350.
(5) 4-Fumarylacetoacetate <=> Acetoacetate + Fumarate. Acetoacetate + Fumarate <=> 4-Fumarylacetoacetate + H2O (R01364, EC 3.7.1.2). Catalysed by fumarylacetoacetate (FAA) hydrolase: uptA (DYGSA30_16190).

## Reaction sequence 32
(1) L-Histidine <=> Urocanate. L-Histidine <=> Urocanate + Ammonia (R01168, EC 4.3.1.3). Catalysed by histidine ammonia-lyase: DYGSA30_25560.
(2) Urocanate <=> 4-Imidazolone-5-propanoate. 4-Imidazolone-5-propanoate <=> Urocanate + H2O (R02914, EC 4.2.1.49). Catalysed by urocanate hydratase: hutU (DYGSA30_23420).
(3) 4-Imidazolone-5-propanoate <=> N-Formimino-L-glutamate. 4-Imidazolone-5-propanoate + H2O <=> N-Formimino-L-glutamate (R02288, EC 3.5.2.7). Catalysed by imidazolonepropionase: hutI (DYGSA30_23270).
(4) N-Formimino-L-glutamate <=> N-Formyl-L-glutamate. N-Formimino-L-glutamate + H2O <=> N-Formyl-L-glutamate + Ammonia (R02286, EC 3.5.3.13). Catalysed by formimidoylglutamate deiminase: DYGSA30_23300.
(5) N-Formyl-L-glutamate <=> L-Glutamate. N-Formyl-L-glutamate + H2O <=> Formate + L-Glutamate (R00525, EC 3.5.1.68). Catalysed by N-formylglutamate deformylase: DYGSA30_20890.

## Reaction sequence 33
(1) L-Valine <=> 3-Methyl-2-oxobutanoic acid. Reaction R01214 (ilvE_1, ilvE_2), as in step 5 of reaction sequence 7.
(2) 3-Methyl-2-oxobutanoic acid <=> 2-Dehydropantoate. 5,10-Methylenetetrahydrofolate + 3-Methyl-2-oxobutanoic acid + H2O <=> Tetrahydrofolate + 2-Dehydropantoate (R01226, EC 2.1.2.11). Catalysed by 3-methyl-2-oxobutanoate hydroxymethyltransferase: panB (DYGSA30_24290).
(3) 2-Dehydropantoate <=> (R)-Pantoate. (R)-Pantoate + NADP+ <=> 2-Dehydropantoate + NADPH + H+ (R02472, EC 1.1.1.169). Catalysed by 2-dehydropantoate 2-reductase: panE-3 (DYGSA30_01810), DYGSA30_16030.
(4) New starting compound: L-Aspartate <=> beta-Alanine. L-Aspartate <=> beta-Alanine + CO2 (R00489, EC 4.1.1.11). Catalysed by aspartate 1-decarboxylase: panD (DYGSA30_24310).
(5) (R)-Pantoate + beta-Alanine <=> Pantothenate. ATP + (R)-Pantoate + beta-Alanine <=> AMP + Diphosphate + Pantothenate (R02473, EC 6.3.2.1). Catalysed by pantoate--beta-alanine ligase: panC (DYGSA30_24300).

## Reaction sequence 34
(1) Pantothenate <=> D-4'-Phosphopantothenate. ATP + Pantothenate <=> ADP + D-4'-Phosphopantothenate (R03018, EC 2.7.1.33). Catalysed by type III pantothenate kinase: coaX (DYGSA30_15950).
(2) D-4'-Phosphopantothenate <=> (R)-4'-Phosphopantothenoyl-L-cysteine. CTP + D-4'-Phosphopantothenate + L-Cysteine <=> CMP + Diphosphate + (R)-4'-Phosphopantothenoyl-L-cysteine (R04231, EC 6.3.2.5). Catalysed by phosphopantothenoylcysteine decarboxylase / phosphopantothenate---cysteine ligase: coaBC (DYGSA30_09620).
(3) (R)-4'-Phosphopantothenoyl-L-cysteine <=> Pantetheine 4'-phosphate. (R)-4'-Phosphopantothenoyl-L-cysteine <=> Pantetheine 4'-phosphate + CO2 (R03269, EC 4.1.1.36). Catalysed by phosphopantothenoylcysteine decarboxylase / phosphopantothenate---cysteine ligase: coaBC.
(4) Pantetheine 4'-phosphate <=> Dephospho-CoA. ATP + Pantetheine 4'-phosphate <=> Diphosphate + Dephospho-CoA (R03035, EC 2.7.7.3). Catalysed by pantetheine-phosphate adenylyltransferase: coaD (DYGSA30_43380).
(5) Dephospho-CoA <=> CoA. ATP + Dephospho-CoA <=> ADP + CoA (R00130, EC 2.7.1.24). Catalysed by dephospho-CoA kinase: coaE (DYGSA30_18950).

## Reaction sequence 35
(1) Pimeloyl-[acyl-carrier protein] <=> 8-Amino-7-oxononanoate. Pimeloyl-[acyl-carrier protein] + L-Alanine <=> 8-Amino-7-oxononanoate + Acyl-carrier protein + CO2 (R10124, EC 2.3.1.47). Catalysed by 8-amino-7-oxononanoate synthase: bioF (DYGSA30_10090).
(2) New starting compound: Pimeloyl-CoA <=> 8-Amino-7-oxononanoate. Pimeloyl-CoA + L-Alanine <=> 8-Amino-7-oxononanoate + CoA + CO2 (R03210, EC 2.3.1.47). Catalysed by 8-amino-7-oxononanoate synthase: bioF.
(3) 8-Amino-7-oxononanoate <=> 7,8-Diaminononanoate. S-Adenosyl-L-methionine + 8-Amino-7-oxononanoate <=> S-Adenosyl-4-methylthio-2-oxobutanoate + 7,8-Diaminononanoate (R03231, EC 2.6.1.62). Catalysed by adenosylmethionine---8-amino-7-oxononanoate aminotransferase: bioA (DYGSA30_18610).
(4) 7,8-Diaminononanoate <=> Dethiobiotin. ATP + 7,8-Diaminononanoate + CO2 <=> ADP + Orthophosphate + Dethiobiotin (R03182, EC 6.3.3.3). Catalysed by dethiobiotin synthetase: bioD (DYGSA30_12530).
(5) Dethiobiotin <=> Biotin. Dethiobiotin + Sulfur donor + 2 S-Adenosyl-L-methionine + 2 e- + 2 H+ <=> Biotin + 2 L-Methionine + 2 5'-Deoxyadenosine (R01078, EC 2.8.1.6). Catalysed by biotin synthase: bioB (DYGSA30_10100).

## Reaction sequence 36
(1) D-Galactonate <=> 2-Dehydro-3-deoxy-D-galactonate. D-Galactonate <=> 2-Dehydro-3-deoxy-D-galactonate + H2O (R03033, EC 4.2.1.6). Catalysed by galactonate dehydratase: dgoD (DYGSA30_12160).
(2) 2-Dehydro-3-deoxy-D-galactonate <=> 2-Dehydro-3-deoxy-6-phospho-D-galactonate. ATP + 2-Dehydro-3-deoxy-D-galactonate <=> ADP + 2-Dehydro-3-deoxy-6-phospho-D-galactonate (R03387, EC 2.7.1.58). Catalysed by 2-dehydro-3-deoxygalactonokinase: dgoK (DYGSA30_12230).
(3) 2-Dehydro-3-deoxy-6-phospho-D-galactonate <=> D-Glyceraldehyde 3-phosphate. 2-Dehydro-3-deoxy-6-phospho-D-galactonate <=> Pyruvate + D-Glyceraldehyde 3-phosphate (R01064, EC 4.1.2.21). Catalysed by 2-dehydro-3-deoxyphosphogalactonate aldolase: DYGSA30_12170.
(4) D-Glyceraldehyde 3-phosphate <=> 3-Phospho-D-glyceroyl phosphate. Reaction R01061 (gap), as in step 6 of reaction sequence 9.
(5) 3-Phospho-D-glyceroyl phosphate <=> 3-Phospho-D-glycerate. Reaction R01512 (pgk), as in step 7 of reaction sequence 9.

## Reaction sequence 37
(1) UDP-N-acetyl-alpha-D-glucosamine <=> UDP-N-acetyl-2-amino-2-deoxy-D-glucuronate. UDP-N-acetyl-alpha-D-glucosamine + 2 NAD+ + H2O <=> UDP-N-acetyl-2-amino-2-deoxy-D-glucuronate + 2 NADH + 2 H+ (R00421, EC 1.1.1.136). Catalysed by UDP-N-acetyl-D-glucosamine/UDP-N-acetyl-D-galactosamine dehydrogenase: wbpA (DYGSA30_16200), wbpO_1 (DYGSA30_29500), wbpO_2 (DYGSA30_33250).
(2) UDP-N-acetyl-2-amino-2-deoxy-D-glucuronate <=> UDP-2-acetamido-2-deoxy-alpha-D-ribo-hex-3-uluronate. UDP-N-acetyl-2-amino-2-deoxy-D-glucuronate + NAD+ <=> UDP-2-acetamido-2-deoxy-alpha-D-ribo-hex-3-uluronate + NADH + H+ (R10140, EC 1.1.1.335). Catalysed by UDP-N-acetyl-2-amino-2-deoxyglucuronate dehydrogenase: wbpB (DYGSA30_29520).
(3) UDP-2-acetamido-2-deoxy-alpha-D-ribo-hex-3-uluronate <=> UDP-2-acetamido-3-amino-2,3-dideoxy-alpha-D-glucuronate. UDP-2-acetamido-2-deoxy-alpha-D-ribo-hex-3-uluronate + L-Glutamate <=> UDP-2-acetamido-3-amino-2,3-dideoxy-alpha-D-glucuronate + 2-Oxoglutarate (R10141, EC 2.6.1.98). Catalysed by UDP-2-acetamido-2-deoxy-ribo-hexuluronate aminotransferase: wlbC (DYGSA30_29560).
(4) UDP-2-acetamido-3-amino-2,3-dideoxy-alpha-D-glucuronate <=> UDP-2,3-diacetamido-2,3-dideoxy-alpha-D-glucuronate. Acetyl-CoA + UDP-2-acetamido-3-amino-2,3-dideoxy-alpha-D-glucuronate <=> CoA + UDP-2,3-diacetamido-2,3-dideoxy-alpha-D-glucuronate (R10100, EC 2.3.1.201). Catalysed by UDP-2-acetamido-3-amino-2,3-dideoxy-glucuronate N-acetyltransferase: wbpD (DYGSA30_29530).
(5) UDP-2,3-diacetamido-2,3-dideoxy-alpha-D-glucuronate <=> UDP-2,3-diacetamido-2,3-dideoxy-alpha-D-mannuronate (R09600, EC 5.1.3.23). Catalysed by UDP-GlcNAc3NAcA epimerase: wbpI (DYGSA30_29580).

## Reaction sequence 38
(1) IMP <=> N6-(1,2-Dicarboxyethyl)-AMP. GTP + IMP + L-Aspartate <=> GDP + Orthophosphate + N6-(1,2-Dicarboxyethyl)-AMP (R01135, EC 6.3.4.4). Catalysed by adenylosuccinate synthase: purA (DYGSA30_22310).
(2) N6-(1,2-Dicarboxyethyl)-AMP <=> AMP. N6-(1,2-Dicarboxyethyl)-AMP <=> Fumarate + AMP (R01083, EC 4.3.2.2). Catalysed by adenylosuccinate lyase: purB.
(3) AMP <=> ADP. ATP + AMP <=> 2 ADP (R00127, EC 2.7.4.3). Catalysed by adenylate kinase: adk (DYGSA30_13800).
(4) ADP <=> ATP. ATP + NDP <=> ADP + Nucleoside triphosphate (R00331, EC 2.7.4.6). Catalysed by nucleoside-diphosphate kinase: ndk.

## Reaction sequence 39
(1) D-Ribulose 5-phosphate <=> D-Arabinose 5-phosphate. D-Arabinose 5-phosphate <=> D-Ribulose 5-phosphate (R01530, EC 5.3.1.13). Catalysed by arabinose-5-phosphate isomerase: kpsF (DYGSA30_44590).
(2) D-Arabinose 5-phosphate <=> 3-Deoxy-D-manno-octulosonate 8-phosphate. 3-Deoxy-D-manno-octulosonate 8-phosphate + Orthophosphate <=> Phosphoenolpyruvate + D-Arabinose 5-phosphate + H2O (R03254, EC 2.5.1.55). Catalysed by 2-dehydro-3-deoxyphosphooctonate aldolase (KDO 8-P synthase): kdsA (DYGSA30_38130).
(3) 3-Deoxy-D-manno-octulosonate 8-phosphate <=> 3-Deoxy-D-manno-octulosonate. 3-Deoxy-D-manno-octulosonate 8-phosphate + H2O <=> 3-Deoxy-D-manno-octulosonate + Orthophosphate (R03350, EC 3.1.3.45). Catalysed by 3-deoxy-D-manno-octulosonate 8-phosphate phosphatase (KDO 8-P phosphatase): DYGSA30_44600.
(4) 3-Deoxy-D-manno-octulosonate <=> CMP-3-deoxy-D-manno-octulosonate. CTP + 3-Deoxy-D-manno-octulosonate <=> Diphosphate + CMP-3-deoxy-D-manno-octulosonate (R03351, EC 2.7.7.38). Catalysed by 3-deoxy-manno-octulosonate cytidylyltransferase (CMP-KDO synthetase): kdsB (DYGSA30_27930).

## Reaction sequence 40
(1) beta-D-Glucose 6-phosphate <=> D-Glucono-1,5-lactone 6-phosphate. Reaction R02736 (zwf_1, zwf_2), as in step 1 of reaction sequence 6.
(2) D-Glucono-1,5-lactone 6-phosphate <=> 6-Phospho-D-gluconate. Reaction R02035 (pgl), as in step 2 of reaction sequence 6.
(3) 6-Phospho-D-gluconate <=> 2-Dehydro-3-deoxy-6-phospho-D-gluconate. 6-Phospho-D-gluconate <=> 2-Dehydro-3-deoxy-6-phospho-D-gluconate + H2O (R02036, EC 4.2.1.12). Catalysed by phosphogluconate dehydratase: DYGSA30_06940.
(4) 2-Dehydro-3-deoxy-6-phospho-D-gluconate <=> D-Glyceraldehyde 3-phosphate + Pyruvate (R05605, EC 4.1.2.14). Catalysed by 2-dehydro-3-deoxyphosphogluconate aldolase / (4S)-4-hydroxy-2-oxoglutarate aldolase: kdgA (DYGSA30_06930).

## Reaction sequence 41
(1) Glycine + Lipoylprotein <=> [Protein]-S8-aminomethyldihydrolipoyllysine + CO2 (R03425, EC 1.4.4.2). Catalysed by glycine cleavage system P protein (glycine dehydrogenase): gcvP (DYGSA30_22510).
(2) [Protein]-S8-aminomethyldihydrolipoyllysine + Tetrahydrofolate <=> Dihydrolipoylprotein + 5,10-Methylenetetrahydrofolate + Ammonia (R04125, EC 2.1.2.10). Catalysed by glycine cleavage system T protein (aminomethyltransferase): gcvT (DYGSA30_16820).
(3) Dihydrolipoylprotein <=> Lipoylprotein. Dihydrolipoylprotein + NAD+ <=> Lipoylprotein + NADH + H+ (R03815, EC 1.8.1.4). Catalysed by dihydrolipoyl dehydrogenase: lpdA, ldp.
(4) From the substrate of step 2: Glycine + Tetrahydrofolate <=> Ammonia + 5,10-Methylenetetrahydrofolate. Glycine + Tetrahydrofolate + NAD+ <=> 5,10-Methylenetetrahydrofolate + Ammonia + CO2 + NADH + H+ (R01221, EC 1.4.1.27). Catalysed by glycine cleavage system P protein (glycine dehydrogenase): gcvP; dihydrolipoyl dehydrogenase: lpdA, ldp; glycine cleavage system T protein (aminomethyltransferase): gcvT; glycine cleavage system H protein: gcvH (DYGSA30_16830).

## Reaction sequence 42
(1) 3-Methyl-2-oxobutanoic acid + Acetyl-CoA <=> alpha-Isopropylmalate. alpha-Isopropylmalate + CoA <=> Acetyl-CoA + 3-Methyl-2-oxobutanoic acid + H2O (R01213, EC 2.3.3.13). Catalysed by 2-isopropylmalate synthase: leuA (DYGSA30_10340).
(2) alpha-Isopropylmalate => (2R,3S)-3-Isopropylmalate. alpha-Isopropylmalate <=> 2-Isopropylmaleate + H2O (R03968, EC 4.2.1.33). Catalysed by 3-isopropylmalate/(R)-2-methylmalate dehydratase large subunit: leuC (DYGSA30_10320); 3-isopropylmalate/(R)-2-methylmalate dehydratase small subunit: leuD (DYGSA30_10310). Then: (2R,3S)-3-Isopropylmalate <=> 2-Isopropylmaleate + H2O (R04001, EC 4.2.1.33). Catalysed by 3-isopropylmalate/(R)-2-methylmalate dehydratase large subunit: leuC; 3-isopropylmalate/(R)-2-methylmalate dehydratase small subunit: leuD.
(3) (2R,3S)-3-Isopropylmalate <=> 4-Methyl-2-oxopentanoate. (2R,3S)-3-Isopropylmalate + NAD+ <=> (2S)-2-Isopropyl-3-oxosuccinate + NADH + H+ (R04426, EC 1.1.1.85). Catalysed by 3-isopropylmalate dehydrogenase: leuB (DYGSA30_10300). Then: 4-Methyl-2-oxopentanoate + CO2 <=> (2S)-2-Isopropyl-3-oxosuccinate (R01652). Non-enzymatic.

## Reaction sequence 43 (genes listed for only part of it)
(1) Acetyl-CoA <=> Malonyl-CoA. ATP + Acetyl-CoA + HCO3- <=> ADP + Orthophosphate + Malonyl-CoA (R00742, EC 6.4.1.2). Catalysed by acetyl-CoA carboxylase, biotin carboxylase subunit: accC_1 (DYGSA30_13330); acetyl-CoA carboxylase carboxyl transferase subunit alpha: accA (DYGSA30_41530); acetyl-CoA carboxylase carboxyl transferase subunit beta: accD_2 (DYGSA30_23140); acetyl-CoA carboxylase biotin carboxyl carrier protein: accB (DYGSA30_13340).
(2) Malonyl-CoA <=> Malonyl-[acyl-carrier protein]. Malonyl-CoA + Acyl-carrier protein <=> CoA + Malonyl-[acyl-carrier protein] (R01626, EC 2.3.1.39). Catalysed by [acyl-carrier-protein] S-malonyltransferase: fabD (DYGSA30_27040), DYGSA30_28780.
(3) From the substrate of step 1: Acetyl-CoA <=> Acetyl-[acyl-carrier protein]. Reaction R01624. No gene is listed for this step.
(4) Acetyl-[acyl-carrier protein] + Malonyl-[acyl-carrier protein] <=> Acetoacetyl-[acp]. Reaction R04355 (fabF_1, fabB, DYGSA30_39410, fabF_2, fabF_3), as in step 1 of reaction sequence 1.
- Alternative to steps 3-4: Acetyl-CoA + Malonyl-[acyl-carrier protein] <=> Acetoacetyl-[acp]. Acetyl-CoA + Malonyl-[acyl-carrier protein] <=> Acetoacetyl-[acp] + CoA + CO2 (R10707, EC 2.3.1.180). Catalysed by 3-oxoacyl-[acyl-carrier-protein] synthase III: fabH_1 (DYGSA30_10720), fabH_2 (DYGSA30_27030).

## Reaction sequence 44
(1) D-Glucose 1-phosphate <=> dTDP-glucose. dTTP + D-Glucose 1-phosphate <=> Diphosphate + dTDP-glucose (R02328, EC 2.7.7.24). Catalysed by glucose-1-phosphate thymidylyltransferase: rmlA (DYGSA30_16480).
(2) dTDP-glucose <=> dTDP-4-oxo-6-deoxy-D-glucose. dTDP-glucose <=> dTDP-4-oxo-6-deoxy-D-glucose + H2O (R06513, EC 4.2.1.46). Catalysed by dTDP-glucose 4,6-dehydratase: rfbB (DYGSA30_16490).
(3) dTDP-4-oxo-6-deoxy-D-glucose <=> dTDP-4-dehydro-beta-L-rhamnose (R06514, EC 5.1.3.13). Catalysed by dTDP-4-dehydrorhamnose 3,5-epimerase: rmlC (DYGSA30_16470).
(4) dTDP-4-dehydro-beta-L-rhamnose <=> dTDP-L-rhamnose. dTDP-L-rhamnose + NADP+ <=> dTDP-4-dehydro-beta-L-rhamnose + NADPH + H+ (R02777, EC 1.1.1.133). Catalysed by dTDP-4-dehydrorhamnose reductase: rmlD (DYGSA30_16460).

## Reaction sequence 45
(1) Octanoyl-[acp] <=> [Lipoyl-carrier protein E2]-N6-octanoyl-L-lysine. Octanoyl-[acp] + Lipoyl-carrier protein E2 <=> [Lipoyl-carrier protein E2]-N6-octanoyl-L-lysine + Acyl-carrier protein (R12427, EC 2.3.1.181). Catalysed by lipoyl(octanoyl) transferase: lipB (DYGSA30_14120).
(2) [Lipoyl-carrier protein E2]-N6-octanoyl-L-lysine <=> Enzyme N6-(dihydrolipoyl)lysine. [Lipoyl-carrier protein E2]-N6-octanoyl-L-lysine + [Fe-S] cluster scaffold protein carrying a [4Fe-4S]2+ cluster + 2 S-Adenosyl-L-methionine + 2 Reduced [2Fe-2S] ferredoxin + 8 H+ <=> Enzyme N6-(dihydrolipoyl)lysine + [Fe-S] cluster scaffold protein + 2 Hydrogen sulfide + 4 Fe2+ + 2 L-Methionine + 2 5'-Deoxyadenosine + 2 Oxidized [2Fe-2S] ferredoxin (R12423, EC 2.8.1.8). Catalysed by lipoyl synthase: lipA (DYGSA30_14130).
(3) From the substrate of step 1: Octanoyl-[acp] <=> [Glycine cleavage system H]-N6-octanoyl-L-lysine. Octanoyl-[acp] + Glycine cleavage system H <=> [Glycine cleavage system H]-N6-octanoyl-L-lysine + Acyl-carrier protein (R12428, EC 2.3.1.181). Catalysed by lipoyl(octanoyl) transferase: lipB.
(4) [Glycine cleavage system H]-N6-octanoyl-L-lysine <=> Dihydrolipoylprotein. [Glycine cleavage system H]-N6-octanoyl-L-lysine + [Fe-S] cluster scaffold protein carrying a [4Fe-4S]2+ cluster + 2 S-Adenosyl-L-methionine + 2 Reduced [2Fe-2S] ferredoxin + 8 H+ <=> Dihydrolipoylprotein + [Fe-S] cluster scaffold protein + 2 Hydrogen sulfide + 4 Fe2+ + 2 L-Methionine + 2 5'-Deoxyadenosine + 2 Oxidized [2Fe-2S] ferredoxin (R12424, EC 2.8.1.8). Catalysed by lipoyl synthase: lipA.

## Reaction sequence 46
(1) 5-(2-Hydroxyethyl)-4-methylthiazole <=> 4-Methyl-5-(2-phosphooxyethyl)thiazole. ATP + 5-(2-Hydroxyethyl)-4-methylthiazole <=> ADP + 4-Methyl-5-(2-phosphooxyethyl)thiazole (R04448, EC 2.7.1.50). Catalysed by hydroxyethylthiazole kinase: thiM (DYGSA30_09140).
(2) New starting compound: 4-Amino-5-hydroxymethyl-2-methylpyrimidine <=> 4-Amino-2-methyl-5-(phosphooxymethyl)pyrimidine. ATP + 4-Amino-5-hydroxymethyl-2-methylpyrimidine <=> ADP + 4-Amino-2-methyl-5-(phosphooxymethyl)pyrimidine (R03471, EC 2.7.1.49). Catalysed by hydroxymethylpyrimidine/phosphomethylpyrimidine kinase: thiD (DYGSA30_24190).

Name of this pathway: Metabolic pathways - Dyella sp. GSA-30
KEGG pathway dyg01100
